Cardiolipin Biosynthesis CL(16:0/18:0/14:0/16:0) (SMP0238013)

Organism: Homo sapiens
Category: Metabolite Pathway / Metabolic

Reactions among these elements:
1. Dihydroxyacetone phosphate + NADH => Glycerol 3-phosphate + NAD; enzyme: Glycerol-3-phosphate dehydrogenase [NAD(+)], cytoplasmic (GPD1)
2. LysoPA(16:0/0:0) + Stearoyl-CoA => PA(16:0/18:0) + Coenzyme A; enzyme: 1-Acyl-sn-glycerol-3-phosphate acyltransferase epsilon (AGPAT5)
3. Cytidine triphosphate + PA(16:0/18:0) => Pyrophosphate + CDP-DG(16:0/18:0); enzyme: Phosphatidate cytidylyltransferase 2 (CDS2)
4. CDP-DG(16:0/18:0) + Glycerol 3-phosphate => PGP(16:0/18:0) + Cytidine monophosphate; enzyme: CDP-diacylglycerol--glycerol-3-phosphate 3-phosphatidyltransferase, mitochondrial (PGS1)

Proteins:
Glycerol-3-phosphate dehydrogenase [NAD(+)], cytoplasmic (GPD1, P21695); 1-Acyl-sn-glycerol-3-phosphate acyltransferase epsilon (AGPAT5, Q9NUQ2); Phosphatidate cytidylyltransferase 2 (CDS2, O95674); CDP-diacylglycerol--glycerol-3-phosphate 3-phosphatidyltransferase, mitochondrial (PGS1, Q32NB8); Phosphatidylglycerophosphatase and protein-tyrosine phosphatase 1 (PTPMT1, Q8WUK0); Cardiolipin synthase (CRLS1, Q9UJA2); Glycerol-3-phosphate acyltransferase

Genes in the diagram:
GPAM

Metabolites:
CDP-DG(14:0/16:0); CDP-DG(16:0/18:0); Coenzyme A; Cytidine monophosphate; Cytidine triphosphate; Dihydroxyacetone phosphate; Glycerol 3-phosphate; Hydrogen Ion; LysoPA(16:0/0:0); NAD; NADH; PA(16:0/18:0); PG(16:0/16:0); PGP(16:0/18:0); Phosphate; Pyrophosphate; Stearoyl-CoA; Water

Description:
Cardiolipin (CL) is an important component of the inner mitochondrial membrane where it constitutes about 20% of the total lipid composition. It is essential for the optimal function of numerous enzymes that are involved in mitochondrial energy metabolism (Wikipedia). Cardiolipin biosynthesis occurs mainly in the mitochondria, but there also exists an alternative synthesis route for CDP-diacylglycerol that takes place in the endoplasmic reticulum. This second route may supplement this pathway. All membrane-localized enzymes are coloured dark green in the image. First, dihydroxyacetone phosphate (or glycerone phosphate) from glycolysis is used by the cytosolic enzyme glycerol-3-phosphate dehydrogenase [NAD(+)] to synthesize sn-glycerol 3-phosphate. Second, the mitochondrial outer membrane enzyme glycerol-3-phosphate acyltransferase esterifies an acyl-group to the sn-1 position of sn-glycerol 3-phosphate to form 1-acyl-sn-glycerol 3-phosphate (lysophosphatidic acid or LPA). Third, the enzyme 1-acyl-sn-glycerol-3-phosphate acyltransferase converts LPA into phosphatidic acid (PA or 1,2-diacyl-sn-glycerol 3-phosphate) by esterifying an acyl-group to the sn-2 position of the glycerol backbone. PA is then transferred to the inner mitochondrial membrane to continue cardiolipin synthesis. Fourth, magnesium-dependent phosphatidate cytidylyltransferase catalyzes the conversion of PA into CDP-diacylglycerol. Fifth, CDP-diacylglycerol--glycerol-3-phosphate 3-phosphatidyltransferase synthesizes phosphatidylglycerophosphate (PGP). Sixth, phosphatidylglycerophosphatase and protein-tyrosine phosphatase dephosphorylates PGP to form phosphatidylglycerol (PG). Last, cardiolipin synthase catalyzes the synthesis of cardiolipin by transferring a phosphatidyl group from a second CDP-diacylglycerol to PG. It requires a divalent metal cation cofactor.

References:
PMID 16678169, PMID 21173190, PMID 22409430, PMID 18238778, PMID 24549054, PMID 7772607, PMID 14702039, PMID 17974005